Biosynthesis of secondary metabolites - Corynebacterium diphtheriae BH8 (part 1 of 2)
KEGG pathway cdb01110
Organism: Corynebacterium diphtheriae BH8 (Prokaryotes > Bacteria > Actinomycetota > Corynebacterium)
Derived from the reference map by orthology, which does not show that the pathway is active here.
Class: Pathway map

Valine/isoleucine biosynthesis, pyruvate => valine / 2-oxobutanoate => isoleucine (module M00019, complete in this genome)
(1) Pyruvate <=> (S)-2-Acetolactate. (S)-2-Acetolactate + CO2 <=> 2 Pyruvate (R00226, EC 2.2.1.6). Catalysed by acetolactate synthase I/II/III large subunit: ilvB (CDBH8_1078); acetolactate synthase I/III small subunit: ilvN (CDBH8_1079).
(2) (S)-2-Acetolactate <=> 3-Hydroxy-3-methyl-2-oxobutanoic acid (R05071, EC 1.1.1.86). Catalysed by ketol-acid reductoisomerase: ilvC (CDBH8_1080).
(3) 3-Hydroxy-3-methyl-2-oxobutanoic acid <=> (R)-2,3-Dihydroxy-3-methylbutanoate. (R)-2,3-Dihydroxy-3-methylbutanoate + NADP+ <=> 3-Hydroxy-3-methyl-2-oxobutanoic acid + NADPH + H+ (R04440, EC 1.1.1.86). Catalysed by ketol-acid reductoisomerase: ilvC.
- Alternative to steps 2-3: (S)-2-Acetolactate => (R)-2,3-Dihydroxy-3-methylbutanoate. (R)-2,3-Dihydroxy-3-methylbutanoate + NADP+ <=> (S)-2-Acetolactate + NADPH + H+ (R04439, EC 1.1.1.86). Catalysed by ketol-acid reductoisomerase: ilvC.
(4) (R)-2,3-Dihydroxy-3-methylbutanoate <=> 3-Methyl-2-oxobutanoic acid. (R)-2,3-Dihydroxy-3-methylbutanoate <=> 3-Methyl-2-oxobutanoic acid + H2O (R04441, EC 4.2.1.9). Catalysed by dihydroxy-acid dehydratase: ilvD (CDBH8_1075).
(5) 3-Methyl-2-oxobutanoic acid <=> L-Valine. L-Valine + 2-Oxoglutarate <=> 3-Methyl-2-oxobutanoic acid + L-Glutamate (R01214, EC 2.6.1.42). Catalysed by branched-chain amino acid aminotransferase: ilvE (CDBH8_1622).
(6) New starting compound: 2-Oxobutanoate <=> (S)-2-Aceto-2-hydroxybutanoate. Pyruvate + 2-Oxobutanoate <=> (S)-2-Aceto-2-hydroxybutanoate + CO2 (R08648, EC 2.2.1.6). Catalysed by acetolactate synthase I/II/III large subunit: ilvB; acetolactate synthase I/III small subunit: ilvN.
(7) (S)-2-Aceto-2-hydroxybutanoate <=> (R)-3-Hydroxy-3-methyl-2-oxopentanoate (R05069, EC 1.1.1.86). Catalysed by ketol-acid reductoisomerase: ilvC.
(8) (R)-3-Hydroxy-3-methyl-2-oxopentanoate <=> (R)-2,3-Dihydroxy-3-methylpentanoate. (R)-2,3-Dihydroxy-3-methylpentanoate + NADP+ <=> (R)-3-Hydroxy-3-methyl-2-oxopentanoate + NADPH + H+ (R05068, EC 1.1.1.86). Catalysed by ketol-acid reductoisomerase: ilvC.
(9) (R)-2,3-Dihydroxy-3-methylpentanoate <=> (S)-3-Methyl-2-oxopentanoic acid. (R)-2,3-Dihydroxy-3-methylpentanoate <=> (S)-3-Methyl-2-oxopentanoic acid + H2O (R05070, EC 4.2.1.9). Catalysed by dihydroxy-acid dehydratase: ilvD.
(10) (S)-3-Methyl-2-oxopentanoic acid <=> L-Isoleucine. L-Isoleucine + 2-Oxoglutarate <=> (S)-3-Methyl-2-oxopentanoic acid + L-Glutamate (R02199, EC 2.6.1.42). Catalysed by branched-chain amino acid aminotransferase: ilvE.

Histidine biosynthesis, PRPP => histidine (module M00026, complete in this genome)
(1) 5-Phospho-alpha-D-ribose 1-diphosphate <=> 1-(5-Phospho-D-ribosyl)-ATP. 1-(5-Phospho-D-ribosyl)-ATP + Diphosphate <=> ATP + 5-Phospho-alpha-D-ribose 1-diphosphate (R01071, EC 2.4.2.17). Catalysed by ATP phosphoribosyltransferase: hisG (CDBH8_1234).
(2) 1-(5-Phospho-D-ribosyl)-ATP <=> Phosphoribosyl-AMP. 1-(5-Phospho-D-ribosyl)-ATP + H2O <=> Phosphoribosyl-AMP + Diphosphate (R04035, EC 3.6.1.31). Catalysed by phosphoribosyl-ATP pyrophosphohydrolase: hisE (CDBH8_1235).
(3) Phosphoribosyl-AMP <=> 5-(5-Phospho-D-ribosylaminoformimino)-1-(5-phosphoribosyl)-imidazole-4-carboxamide. Phosphoribosyl-AMP + H2O <=> 5-(5-Phospho-D-ribosylaminoformimino)-1-(5-phosphoribosyl)-imidazole-4-carboxamide (R04037, EC 3.5.4.19). Catalysed by phosphoribosyl-AMP cyclohydrolase: hisI (CDBH8_1544).
(4) 5-(5-Phospho-D-ribosylaminoformimino)-1-(5-phosphoribosyl)-imidazole-4-carboxamide <=> N-(5'-Phospho-D-1'-ribulosylformimino)-5-amino-1-(5''-phospho-D-ribosyl)-4-imidazolecarboxamide (R04640, EC 5.3.1.16). Catalysed by phosphoribosyl isomerase A: hisA (CDBH8_1547).
(5) N-(5'-Phospho-D-1'-ribulosylformimino)-5-amino-1-(5''-phospho-D-ribosyl)-4-imidazolecarboxamide <=> D-erythro-1-(Imidazol-4-yl)glycerol 3-phosphate. N-(5'-Phospho-D-1'-ribulosylformimino)-5-amino-1-(5''-phospho-D-ribosyl)-4-imidazolecarboxamide + L-Glutamine <=> D-erythro-1-(Imidazol-4-yl)glycerol 3-phosphate + 1-(5'-Phosphoribosyl)-5-amino-4-imidazolecarboxamide + L-Glutamate (R04558, EC 4.3.2.10). Catalysed by imidazole glycerol-phosphate synthase subunit HisF: hisF (CDBH8_1545); imidazole glycerol-phosphate synthase subunit HisH: hisH (CDBH8_1548).
(6) D-erythro-1-(Imidazol-4-yl)glycerol 3-phosphate <=> 3-(Imidazol-4-yl)-2-oxopropyl phosphate. D-erythro-1-(Imidazol-4-yl)glycerol 3-phosphate <=> 3-(Imidazol-4-yl)-2-oxopropyl phosphate + H2O (R03457, EC 4.2.1.19). Catalysed by imidazoleglycerol-phosphate dehydratase: hisB (CDBH8_1551).
(7) 3-(Imidazol-4-yl)-2-oxopropyl phosphate <=> L-Histidinol phosphate. L-Histidinol phosphate + 2-Oxoglutarate <=> 3-(Imidazol-4-yl)-2-oxopropyl phosphate + L-Glutamate (R03243, EC 2.6.1.9). Catalysed by histidinol-phosphate aminotransferase: CDBH8_0180, hisC (CDBH8_1552), CDBH8_1655.
(8) L-Histidinol phosphate <=> L-Histidinol. L-Histidinol phosphate + H2O <=> L-Histidinol + Orthophosphate (R03013, EC 3.1.3.15). Catalysed by histidinol-phosphatase: hisN (CDBH8_0733).
(9) L-Histidinol <=> L-Histidinal. L-Histidinol + NAD+ <=> L-Histidinal + NADH + H+ (R03012, EC 1.1.1.23). Catalysed by histidinol dehydrogenase: hisD (CDBH8_1553).
(10) L-Histidinal <=> L-Histidine. L-Histidinal + H2O + NAD+ <=> L-Histidine + NADH + H+ (R01163, EC 1.1.1.23). Catalysed by histidinol dehydrogenase: hisD.

C5 isoprenoid biosynthesis, non-mevalonate pathway (module M00096, complete in this genome)
(1) D-Glyceraldehyde 3-phosphate + Pyruvate <=> 1-Deoxy-D-xylulose 5-phosphate. Pyruvate + D-Glyceraldehyde 3-phosphate <=> 1-Deoxy-D-xylulose 5-phosphate + CO2 (R05636, EC 2.2.1.7). Catalysed by 1-deoxy-D-xylulose-5-phosphate synthase: dxs (CDBH8_1391).
(2) 1-Deoxy-D-xylulose 5-phosphate <=> 2-C-Methyl-D-erythritol 4-phosphate. 2-C-Methyl-D-erythritol 4-phosphate + NADP+ <=> 1-Deoxy-D-xylulose 5-phosphate + NADPH + H+ (R05688, EC 1.1.1.267). Catalysed by 1-deoxy-D-xylulose-5-phosphate reductoisomerase: ispC (CDBH8_1497).
(3) 2-C-Methyl-D-erythritol 4-phosphate <=> 4-(Cytidine 5'-diphospho)-2-C-methyl-D-erythritol. 2-C-Methyl-D-erythritol 4-phosphate + CTP <=> 4-(Cytidine 5'-diphospho)-2-C-methyl-D-erythritol + Diphosphate (R05633, EC 2.7.7.60). Catalysed by 2-C-methyl-D-erythritol 4-phosphate cytidylyltransferase: ispD (CDBH8_1927).
(4) 4-(Cytidine 5'-diphospho)-2-C-methyl-D-erythritol <=> 2-Phospho-4-(cytidine 5'-diphospho)-2-C-methyl-D-erythritol. 4-(Cytidine 5'-diphospho)-2-C-methyl-D-erythritol + ATP <=> 2-Phospho-4-(cytidine 5'-diphospho)-2-C-methyl-D-erythritol + ADP (R05634, EC 2.7.1.148). Catalysed by 4-diphosphocytidyl-2-C-methyl-D-erythritol kinase: ispE (CDBH8_0834).
(5) 2-Phospho-4-(cytidine 5'-diphospho)-2-C-methyl-D-erythritol <=> 2-C-Methyl-D-erythritol 2,4-cyclodiphosphate. 2-Phospho-4-(cytidine 5'-diphospho)-2-C-methyl-D-erythritol <=> 2-C-Methyl-D-erythritol 2,4-cyclodiphosphate + CMP (R05637, EC 4.6.1.12). Catalysed by 2-C-methyl-D-erythritol 2,4-cyclodiphosphate synthase: ispF (CDBH8_1926).
(6) 2-C-Methyl-D-erythritol 2,4-cyclodiphosphate <=> 1-Hydroxy-2-methyl-2-butenyl 4-diphosphate. 2-C-Methyl-D-erythritol 2,4-cyclodiphosphate + 2 Reduced ferredoxin <=> 1-Hydroxy-2-methyl-2-butenyl 4-diphosphate + H2O + 2 Oxidized ferredoxin (R08689, EC 1.17.7.1). Catalysed by (E)-4-hydroxy-3-methylbut-2-enyl-diphosphate synthase: ispG (CDBH8_1495). Alternatively: 1-Hydroxy-2-methyl-2-butenyl 4-diphosphate + H2O + Oxidized flavodoxin <=> 2-C-Methyl-D-erythritol 2,4-cyclodiphosphate + Reduced flavodoxin (R10859, EC 1.17.7.3). Catalysed by (E)-4-hydroxy-3-methylbut-2-enyl-diphosphate synthase: ispG.
(7) 1-Hydroxy-2-methyl-2-butenyl 4-diphosphate <=> Isopentenyl diphosphate. 1-Hydroxy-2-methyl-2-butenyl 4-diphosphate + 2 Reduced ferredoxin + 2 H+ <=> Isopentenyl diphosphate + 2 Oxidized ferredoxin + H2O (R05884, EC 1.17.7.4). Catalysed by 4-hydroxy-3-methylbut-2-en-1-yl diphosphate reductase: ispH (CDBH8_0893).
(8) Isopentenyl diphosphate <=> Dimethylallyl diphosphate (R01123, EC 5.3.3.2). Catalysed by isopentenyl-diphosphate Delta-isomerase: idi (CDBH8_1703).

Shikimate pathway, phosphoenolpyruvate + erythrose-4P => chorismate (module M00022, complete in this genome)
(1) Phosphoenolpyruvate + D-Erythrose 4-phosphate <=> 2-Dehydro-3-deoxy-D-arabino-heptonate 7-phosphate. Phosphoenolpyruvate + D-Erythrose 4-phosphate + H2O <=> 2-Dehydro-3-deoxy-D-arabino-heptonate 7-phosphate + Orthophosphate (R01826, EC 2.5.1.54). Catalysed by 3-deoxy-7-phosphoheptulonate synthase: aroG (CDBH8_1602).
(2) 2-Dehydro-3-deoxy-D-arabino-heptonate 7-phosphate <=> 3-Dehydroquinate. 2-Dehydro-3-deoxy-D-arabino-heptonate 7-phosphate <=> 3-Dehydroquinate + Orthophosphate (R03083, EC 4.2.3.4). Catalysed by 3-dehydroquinate synthase: aroB (CDBH8_1319).
(3) 3-Dehydroquinate <=> 3-Dehydroshikimate. 3-Dehydroquinate <=> 3-Dehydroshikimate + H2O (R03084, EC 4.2.1.10). Catalysed by 3-dehydroquinate dehydratase II: aroD (CDBH8_1318).
(4) 3-Dehydroshikimate <=> Shikimate. Shikimate + NADP+ <=> 3-Dehydroshikimate + NADPH + H+ (R02413, EC 1.1.1.25). Catalysed by shikimate dehydrogenase: CDBH8_0977.
(5) Shikimate <=> Shikimate 3-phosphate. ATP + Shikimate <=> ADP + Shikimate 3-phosphate (R02412, EC 2.7.1.71). Catalysed by shikimate kinase: aroK (CDBH8_1320).
(6) Shikimate 3-phosphate <=> 5-O-(1-Carboxyvinyl)-3-phosphoshikimate. Phosphoenolpyruvate + Shikimate 3-phosphate <=> Orthophosphate + 5-O-(1-Carboxyvinyl)-3-phosphoshikimate (R03460, EC 2.5.1.19). Catalysed by 3-phosphoshikimate 1-carboxyvinyltransferase: aroA (CDBH8_0667).
(7) 5-O-(1-Carboxyvinyl)-3-phosphoshikimate <=> Chorismate. 5-O-(1-Carboxyvinyl)-3-phosphoshikimate <=> Chorismate + Orthophosphate (R01714, EC 4.2.3.5). Catalysed by chorismate synthase: aroC (CDBH8_1321).

Tryptophan biosynthesis, chorismate => tryptophan (module M00023, complete in this genome)
(1) Chorismate <=> Anthranilate. Chorismate + Ammonia <=> Anthranilate + Pyruvate + H2O (R00985, EC 4.1.3.27). Catalysed by anthranilate synthase component I: trpE (CDBH8_2347); anthranilate synthase component II: trpG (CDBH8_2348). Alternatively: Chorismate + L-Glutamine <=> Anthranilate + Pyruvate + L-Glutamate (R00986, EC 4.1.3.27). Catalysed by anthranilate synthase component I: trpE; anthranilate synthase component II: trpG.
(2) Anthranilate <=> N-(5-Phospho-D-ribosyl)anthranilate. N-(5-Phospho-D-ribosyl)anthranilate + Diphosphate <=> Anthranilate + 5-Phospho-alpha-D-ribose 1-diphosphate (R01073, EC 2.4.2.18). Catalysed by anthranilate phosphoribosyltransferase: trpD (CDBH8_2349).
(3) N-(5-Phospho-D-ribosyl)anthranilate <=> 1-(2-Carboxyphenylamino)-1-deoxy-D-ribulose 5-phosphate (R03509, EC 5.3.1.24). Catalysed by indole-3-glycerol phosphate synthase / phosphoribosylanthranilate isomerase: trpC1 (CDBH8_2350); phosphoribosyl isomerase A: hisA.
(4) 1-(2-Carboxyphenylamino)-1-deoxy-D-ribulose 5-phosphate <=> Indoleglycerol phosphate. 1-(2-Carboxyphenylamino)-1-deoxy-D-ribulose 5-phosphate <=> Indoleglycerol phosphate + CO2 + H2O (R03508, EC 4.1.1.48). Catalysed by indole-3-glycerol phosphate synthase: trpC2 (CDBH8_1542); indole-3-glycerol phosphate synthase / phosphoribosylanthranilate isomerase: trpC1.
(5) Indoleglycerol phosphate <=> L-Tryptophan. L-Serine + Indoleglycerol phosphate <=> L-Tryptophan + D-Glyceraldehyde 3-phosphate + H2O (R02722, EC 4.2.1.20). Catalysed by tryptophan synthase alpha chain: trpA (CDBH8_2355); tryptophan synthase beta chain: trpB1 (CDBH8_2346), trpB2 (CDBH8_2354).

Threonine biosynthesis, aspartate => homoserine => threonine (module M00018, complete in this genome)
(1) L-Aspartate <=> 4-Phospho-L-aspartate. ATP + L-Aspartate <=> ADP + 4-Phospho-L-aspartate (R00480, EC 2.7.2.4). Catalysed by aspartate kinase: lysC (CDBH8_0229).
(2) 4-Phospho-L-aspartate <=> L-Aspartate 4-semialdehyde. L-Aspartate 4-semialdehyde + Orthophosphate + NADP+ <=> 4-Phospho-L-aspartate + NADPH + H+ (R02291, EC 1.2.1.11). Catalysed by aspartate-semialdehyde dehydrogenase: asd (CDBH8_0230).
(3) L-Aspartate 4-semialdehyde <=> L-Homoserine. L-Homoserine + NAD+ <=> L-Aspartate 4-semialdehyde + NADH + H+ (R01773, EC 1.1.1.3). Catalysed by homoserine dehydrogenase: hom (CDBH8_1013). Alternatively: L-Homoserine + NADP+ <=> L-Aspartate 4-semialdehyde + NADPH + H+ (R01775, EC 1.1.1.3). Catalysed by homoserine dehydrogenase: hom.
(4) L-Homoserine <=> O-Phospho-L-homoserine. ATP + L-Homoserine <=> ADP + O-Phospho-L-homoserine (R01771, EC 2.7.1.39). Catalysed by homoserine kinase: thrB (CDBH8_1014).
(5) O-Phospho-L-homoserine <=> L-Threonine. O-Phospho-L-homoserine + H2O <=> L-Threonine + Orthophosphate (R01466, EC 4.2.3.1). Catalysed by threonine synthase: thrC (CDBH8_1639).

Leucine biosynthesis, 2-oxoisovalerate => 2-oxoisocaproate (module M00432, complete in this genome)
(1) 3-Methyl-2-oxobutanoic acid + Acetyl-CoA <=> alpha-Isopropylmalate. alpha-Isopropylmalate + CoA <=> Acetyl-CoA + 3-Methyl-2-oxobutanoic acid + H2O (R01213, EC 2.3.3.13). Catalysed by 2-isopropylmalate synthase: leuA (CDBH8_0219).
(2) alpha-Isopropylmalate <=> (2R,3S)-3-Isopropylmalate. alpha-Isopropylmalate <=> 2-Isopropylmaleate + H2O (R03968, EC 4.2.1.33). Catalysed by 3-isopropylmalate/(R)-2-methylmalate dehydratase large subunit: leuC (CDBH8_1110); 3-isopropylmalate/(R)-2-methylmalate dehydratase small subunit: leuD (CDBH8_1111). Then: (2R,3S)-3-Isopropylmalate <=> 2-Isopropylmaleate + H2O (R04001, EC 4.2.1.33). Catalysed by 3-isopropylmalate/(R)-2-methylmalate dehydratase large subunit: leuC; 3-isopropylmalate/(R)-2-methylmalate dehydratase small subunit: leuD.
(3) (2R,3S)-3-Isopropylmalate => 4-Methyl-2-oxopentanoate. (2R,3S)-3-Isopropylmalate + NAD+ <=> (2S)-2-Isopropyl-3-oxosuccinate + NADH + H+ (R04426, EC 1.1.1.85). Catalysed by 3-isopropylmalate dehydrogenase: leuB (CDBH8_1085). Then: 4-Methyl-2-oxopentanoate + CO2 <=> (2S)-2-Isopropyl-3-oxosuccinate (R01652). Non-enzymatic.

dTDP-L-Rha biosynthesis, Glc-1P => dTDP-L-Rha (module M00793, complete in this genome)
(1) D-Glucose 1-phosphate <=> dTDP-glucose. dTTP + D-Glucose 1-phosphate <=> Diphosphate + dTDP-glucose (R02328, EC 2.7.7.24). Catalysed by glucose-1-phosphate thymidylyltransferase: rmlA (CDBH8_0302).
(2) dTDP-glucose <=> dTDP-4-oxo-6-deoxy-D-glucose. dTDP-glucose <=> dTDP-4-oxo-6-deoxy-D-glucose + H2O (R06513, EC 4.2.1.46). Catalysed by dTDP-glucose 4,6-dehydratase: rmlB (CDBH8_0304).
(3) dTDP-4-oxo-6-deoxy-D-glucose <=> dTDP-4-dehydro-beta-L-rhamnose (R06514, EC 5.1.3.13). Catalysed by dTDP-4-dehydrorhamnose 3,5-epimerase/reductase: rmlD (CDBH8_0303).
(4) dTDP-4-dehydro-beta-L-rhamnose <=> dTDP-L-rhamnose. dTDP-L-rhamnose + NADP+ <=> dTDP-4-dehydro-beta-L-rhamnose + NADPH + H+ (R02777, EC 1.1.1.133). Catalysed by dTDP-4-dehydrorhamnose 3,5-epimerase/reductase: rmlD.

C10-C20 isoprenoid biosynthesis, bacteria (module M00364, complete in this genome)
(1) Dimethylallyl diphosphate + Isopentenyl diphosphate <=> Geranyl diphosphate. Dimethylallyl diphosphate + Isopentenyl diphosphate <=> Diphosphate + Geranyl diphosphate (R01658, EC 2.5.1.1). Catalysed by geranylgeranyl diphosphate synthase, type I: crtE (CDBH8_1598).
(2) Geranyl diphosphate + Isopentenyl diphosphate <=> trans,trans-Farnesyl diphosphate. Geranyl diphosphate + Isopentenyl diphosphate <=> Diphosphate + trans,trans-Farnesyl diphosphate (R02003, EC 2.5.1.10). Catalysed by geranylgeranyl diphosphate synthase, type I: crtE.
(3) trans,trans-Farnesyl diphosphate + Isopentenyl diphosphate <=> Geranylgeranyl diphosphate. trans,trans-Farnesyl diphosphate + Isopentenyl diphosphate <=> Diphosphate + Geranylgeranyl diphosphate (R02061, EC 2.5.1.29). Catalysed by geranylgeranyl diphosphate synthase, type I: crtE.

Cysteine biosynthesis, serine => cysteine (module M00021, complete in this genome)
(1) L-Serine <=> O-Acetyl-L-serine. L-Serine + Acetyl-CoA <=> O-Acetyl-L-serine + CoA (R00586, EC 2.3.1.30). Catalysed by serine O-acetyltransferase: cysE (CDBH8_1855).
(2) O-Acetyl-L-serine + Hydrogen sulfide <=> L-Cysteine. O-Acetyl-L-serine + Hydrogen sulfide <=> L-Cysteine + Acetate (R00897, EC 2.5.1.47). Catalysed by cysteine synthase: cysK (CDBH8_1854).

Heme biosynthesis, plants and bacteria, glutamate => heme (module M00121, partly present)
(1) L-Glutamate <=> L-Glutamyl-tRNA(Glu). tRNA(Glu) + L-Glutamate + ATP <=> L-Glutamyl-tRNA(Glu) + Diphosphate + AMP (R05578, EC 6.1.1.17). Catalysed by glutamyl-tRNA synthetase: gltX (CDBH8_0204), gltS (CDBH8_1095).
(2) L-Glutamyl-tRNA(Glu) <=> (S)-4-Amino-5-oxopentanoate. L-Glutamyl-tRNA(Glu) + NADPH + H+ <=> (S)-4-Amino-5-oxopentanoate + tRNA(Glu) + NADP+ (R04109, EC 1.2.1.70). Catalysed by glutamyl-tRNA reductase: hemA (CDBH8_0339).
(3) (S)-4-Amino-5-oxopentanoate <=> 5-Aminolevulinate. 5-Aminolevulinate <=> (S)-4-Amino-5-oxopentanoate (R02272, EC 5.4.3.8). Catalysed by glutamate-1-semialdehyde 2,1-aminomutase: hemL (CDBH8_0348).
(4) 5-Aminolevulinate <=> Porphobilinogen. 2 5-Aminolevulinate <=> Porphobilinogen + 2 H2O (R00036, EC 4.2.1.24). Catalysed by porphobilinogen synthase: hemB (CDBH8_0342).
(5) Porphobilinogen <=> Hydroxymethylbilane. 4 Porphobilinogen + H2O <=> Hydroxymethylbilane + 4 Ammonia (R00084, EC 2.5.1.61). Catalysed by hydroxymethylbilane synthase: hemC (CDBH8_0340).
(6) Hydroxymethylbilane <=> Uroporphyrinogen III. Hydroxymethylbilane <=> Uroporphyrinogen III + H2O (R03165, EC 4.2.1.75). Catalysed by uroporphyrinogen III methyltransferase / synthase: hemD (CDBH8_0341).
(7) Uroporphyrinogen III <=> Coproporphyrinogen III. Uroporphyrinogen III <=> Coproporphyrinogen III + 4 CO2 (R03197, EC 4.1.1.37). Catalysed by uroporphyrinogen decarboxylase: hemE (CDBH8_0346).
(8) Coproporphyrinogen III <=> Protoporphyrinogen IX. Reaction R03220 or R06895. No gene is listed for this step.
(9) Protoporphyrinogen IX <=> Protoporphyrin. Protoporphyrinogen IX + 3 Oxygen <=> Protoporphyrin + 3 Hydrogen peroxide (R03222, EC 1.3.3.4). Catalysed by protoporphyrinogen/coproporphyrinogen III oxidase: hemG (CDBH8_0347).
(10) Protoporphyrin <=> Heme. Protoporphyrin + Fe2+ <=> Heme + 2 H+ (R00310, EC 4.98.1.1). Catalysed by protoporphyrin/coproporphyrin ferrochelatase: hemH (CDBH8_1259).

Riboflavin biosynthesis, plants and bacteria, GTP => riboflavin/FMN/FAD (module M00125, partly present)
(1) GTP <=> 2,5-Diamino-6-(5-phospho-D-ribosylamino)pyrimidin-4(3H)-one. GTP + 4 H2O <=> Formate + 2,5-Diamino-6-(5-phospho-D-ribosylamino)pyrimidin-4(3H)-one + 2 Orthophosphate (R00425, EC 3.5.4.25). Catalysed by 3,4-dihydroxy 2-butanone 4-phosphate synthase / GTP cyclohydrolase II: ribA (CDBH8_1294).
(2) 2,5-Diamino-6-(5-phospho-D-ribosylamino)pyrimidin-4(3H)-one <=> 5-Amino-6-(5'-phosphoribosylamino)uracil. 2,5-Diamino-6-(5-phospho-D-ribosylamino)pyrimidin-4(3H)-one + H2O <=> 5-Amino-6-(5'-phosphoribosylamino)uracil + Ammonia (R03459, EC 3.5.4.26). Catalysed by diaminohydroxyphosphoribosylaminopyrimidine deaminase / 5-amino-6-(5-phosphoribosylamino)uracil reductase: ribD (CDBH8_1296).
(3) 5-Amino-6-(5'-phosphoribosylamino)uracil <=> 5-Amino-6-(5'-phospho-D-ribitylamino)uracil. 5-Amino-6-(5'-phospho-D-ribitylamino)uracil + NADP+ <=> 5-Amino-6-(5'-phosphoribosylamino)uracil + NADPH + H+ (R03458, EC 1.1.1.193). Catalysed by diaminohydroxyphosphoribosylaminopyrimidine deaminase / 5-amino-6-(5-phosphoribosylamino)uracil reductase: ribD.
(4) 5-Amino-6-(5'-phospho-D-ribitylamino)uracil <=> 5-Amino-6-(1-D-ribitylamino)uracil. Reaction R07280. No gene is listed for this step.
(5) New starting compound: D-Ribulose 5-phosphate <=> L-3,4-Dihydroxybutan-2-one 4-phosphate. D-Ribulose 5-phosphate <=> L-3,4-Dihydroxybutan-2-one 4-phosphate + Formate (R07281, EC 4.1.99.12). Catalysed by 3,4-dihydroxy 2-butanone 4-phosphate synthase / GTP cyclohydrolase II: ribA.
(6) 5-Amino-6-(1-D-ribitylamino)uracil + L-3,4-Dihydroxybutan-2-one 4-phosphate <=> 6,7-Dimethyl-8-(D-ribityl)lumazine. 5-Amino-6-(1-D-ribitylamino)uracil + L-3,4-Dihydroxybutan-2-one 4-phosphate <=> 6,7-Dimethyl-8-(D-ribityl)lumazine + 2 H2O + Orthophosphate (R04457, EC 2.5.1.78). Catalysed by 6,7-dimethyl-8-ribityllumazine synthase: ribH (CDBH8_1293).
(7) 6,7-Dimethyl-8-(D-ribityl)lumazine <=> Riboflavin. 2 6,7-Dimethyl-8-(D-ribityl)lumazine <=> Riboflavin + 5-Amino-6-(1-D-ribitylamino)uracil (R00066, EC 2.5.1.9). Catalysed by riboflavin synthase: ribE (CDBH8_1295).
(8) Riboflavin <=> FMN. ATP + Riboflavin <=> ADP + FMN (R00549, EC 2.7.1.26). Catalysed by riboflavin kinase / FMN adenylyltransferase: CDBH8_1464.
(9) FMN <=> FAD. ATP + FMN <=> Diphosphate + FAD (R00161, EC 2.7.7.2). Catalysed by riboflavin kinase / FMN adenylyltransferase: CDBH8_1464.

Menaquinone biosynthesis, chorismate (+ polyprenyl-PP) => menaquinol (module M00116, partly present)
(1) Chorismate <=> Isochorismate (R01717, EC 5.4.4.2). Catalysed by isochorismate synthase: menF (CDBH8_1094).
(2) Isochorismate <=> 2-Succinyl-5-enolpyruvyl-6-hydroxy-3-cyclohexene-1-carboxylate. Isochorismate + 2-Oxoglutarate <=> 2-Succinyl-5-enolpyruvyl-6-hydroxy-3-cyclohexene-1-carboxylate + CO2 (R08165, EC 2.2.1.9). Catalysed by 2-succinyl-5-enolpyruvyl-6-hydroxy-3-cyclohexene-1-carboxylate synthase: menD (CDBH8_0362).
(3) 2-Succinyl-5-enolpyruvyl-6-hydroxy-3-cyclohexene-1-carboxylate <=> (1R,6R)-6-Hydroxy-2-succinylcyclohexa-2,4-diene-1-carboxylate. Reaction R08166. No gene is listed for this step.
(4) (1R,6R)-6-Hydroxy-2-succinylcyclohexa-2,4-diene-1-carboxylate <=> 2-Succinylbenzoate. 2-Succinylbenzoate + H2O <=> (1R,6R)-6-Hydroxy-2-succinylcyclohexa-2,4-diene-1-carboxylate (R04031, EC 4.2.1.113). Catalysed by o-succinylbenzoate synthase: menC (CDBH8_0361).
(5) 2-Succinylbenzoate <=> 2-Succinylbenzoyl-CoA. ATP + 2-Succinylbenzoate + CoA <=> AMP + Diphosphate + 2-Succinylbenzoyl-CoA (R04030, EC 6.2.1.26). Catalysed by o-succinylbenzoate---CoA ligase: menE (CDBH8_0359).
(6) 2-Succinylbenzoyl-CoA <=> 1,4-Dihydroxy-2-naphthoyl-CoA. 2-Succinylbenzoyl-CoA <=> 1,4-Dihydroxy-2-naphthoyl-CoA + H2O (R07263, EC 4.1.3.36). Catalysed by naphthoate synthase: menB (CDBH8_0360).
(7) 1,4-Dihydroxy-2-naphthoyl-CoA <=> 1,4-Dihydroxy-2-naphthoate. 1,4-Dihydroxy-2-naphthoyl-CoA + H2O <=> 1,4-Dihydroxy-2-naphthoate + CoA (R07262, EC 3.1.2.28). Catalysed by 1,4-dihydroxy-2-naphthoyl-CoA hydrolase: CDBH8_1195.
(8) 1,4-Dihydroxy-2-naphthoate + all-trans-Polyprenyl diphosphate <=> Demethylmenaquinol. all-trans-Polyprenyl diphosphate + 1,4-Dihydroxy-2-naphthoate <=> Demethylmenaquinol + Diphosphate + CO2 (R10757, EC 2.5.1.74). Catalysed by 1,4-dihydroxy-2-naphthoate polyprenyltransferase: menA (CDBH8_0357).
(9) Demethylmenaquinol <=> Menaquinol. Demethylmenaquinol + S-Adenosyl-L-methionine <=> Menaquinol + S-Adenosyl-L-homocysteine (R09736, EC 2.1.1.163). Catalysed by demethylmenaquinone methyltransferase / 2-methoxy-6-polyprenyl-1,4-benzoquinol methylase: ubiE (CDBH8_0364).

Lysine biosynthesis, DAP aminotransferase pathway, aspartate => lysine (module M00527, partly present)
(1) L-Aspartate <=> 4-Phospho-L-aspartate. Reaction R00480 (lysC), as in step 1 of module M00018.
(2) 4-Phospho-L-aspartate <=> L-Aspartate 4-semialdehyde. Reaction R02291 (asd), as in step 2 of module M00018.
(3) L-Aspartate 4-semialdehyde <=> (2S,4S)-4-Hydroxy-2,3,4,5-tetrahydrodipicolinate. L-Aspartate 4-semialdehyde + Pyruvate <=> (2S,4S)-4-Hydroxy-2,3,4,5-tetrahydrodipicolinate + H2O (R10147, EC 4.3.3.7). Catalysed by 4-hydroxy-tetrahydrodipicolinate synthase: CDBH8_0465, CDBH8_1458.
(4) (2S,4S)-4-Hydroxy-2,3,4,5-tetrahydrodipicolinate <=> 2,3,4,5-Tetrahydrodipicolinate. 2,3,4,5-Tetrahydrodipicolinate + NAD+ + H2O <=> (2S,4S)-4-Hydroxy-2,3,4,5-tetrahydrodipicolinate + NADH + H+ (R04198, EC 1.17.1.8). Catalysed by 4-hydroxy-tetrahydrodipicolinate reductase: dapB (CDBH8_1460). Alternatively: 2,3,4,5-Tetrahydrodipicolinate + NADP+ + H2O <=> (2S,4S)-4-Hydroxy-2,3,4,5-tetrahydrodipicolinate + NADPH + H+ (R04199, EC 1.17.1.8). Catalysed by 4-hydroxy-tetrahydrodipicolinate reductase: dapB.
(5) 2,3,4,5-Tetrahydrodipicolinate <=> LL-2,6-Diaminoheptanedioate. Reaction R07613. No gene is listed for this step.
(6) LL-2,6-Diaminoheptanedioate <=> meso-2,6-Diaminoheptanedioate (R02735, EC 5.1.1.7). Catalysed by diaminopimelate epimerase: dapF (CDBH8_1436).
(7) meso-2,6-Diaminoheptanedioate <=> L-Lysine. meso-2,6-Diaminoheptanedioate <=> L-Lysine + CO2 (R00451, EC 4.1.1.20). Catalysed by diaminopimelate decarboxylase: lysA (CDBH8_1012).

Ornithine-ammonia cycle (module M00978, partly present)
(1) Ammonia <=> L-Glutamine. ATP + L-Glutamate + Ammonia <=> ADP + Orthophosphate + L-Glutamine (R00253, EC 6.3.1.2). Catalysed by glutamine synthetase: glnA1 (CDBH8_1630), glnA2 (CDBH8_1644).
(2) L-Glutamine <=> Carbamoyl phosphate. 2 ATP + L-Glutamine + HCO3- + H2O <=> 2 ADP + Orthophosphate + L-Glutamate + Carbamoyl phosphate (R00575, EC 6.3.5.5). Catalysed by carbamoyl-phosphate synthase large subunit: carB (CDBH8_1308); carbamoyl-phosphate synthase small subunit: carA (CDBH8_1309).
(3) Carbamoyl phosphate <=> L-Citrulline. Carbamoyl phosphate + L-Ornithine <=> Orthophosphate + L-Citrulline (R01398, EC 2.1.3.3). Catalysed by ornithine carbamoyltransferase: argF (CDBH8_1153).
(4) L-Citrulline <=> N-(L-Arginino)succinate. ATP + L-Citrulline + L-Aspartate <=> AMP + Diphosphate + N-(L-Arginino)succinate (R01954, EC 6.3.4.5). Catalysed by argininosuccinate synthase: argG (CDBH8_1155).
(5) N-(L-Arginino)succinate <=> L-Arginine. N-(L-Arginino)succinate <=> Fumarate + L-Arginine (R01086, EC 4.3.2.1). Catalysed by argininosuccinate lyase: argH (CDBH8_1156).
(6) L-Arginine <=> CO2 + Ammonia. Reaction R13308. No gene is listed for this step.

Glyoxylate cycle (module M00012, partly present)
(1) Acetyl-CoA + Oxaloacetate <=> Citrate. Citrate + CoA <=> Acetyl-CoA + H2O + Oxaloacetate (R00351, EC 2.3.3.1). Catalysed by citrate synthase: gltA (CDBH8_0765).
(2) Citrate <=> cis-Aconitate. Citrate <=> cis-Aconitate + H2O (R01325, EC 4.2.1.3). Catalysed by aconitate hydratase: acn (CDBH8_1261).
(3) cis-Aconitate <=> Isocitrate. Isocitrate <=> cis-Aconitate + H2O (R01900, EC 4.2.1.3). Catalysed by aconitate hydratase: acn.
(4) Isocitrate <=> Glyoxylate. Reaction R00479. No gene is listed for this step.
(5) Acetyl-CoA + Glyoxylate => (S)-Malate. Reaction R00472 or R00473 then R10612. No gene is listed for this step.
(6) (S)-Malate <=> Oxaloacetate. (S)-Malate + NAD+ <=> Oxaloacetate + NADH + H+ (R00342, EC 1.1.1.37). Catalysed by malate dehydrogenase: mdh (CDBH8_1759).

Pantothenate biosynthesis, valine/L-aspartate => pantothenate (module M00119, partly present)
(1) L-Valine <=> 3-Methyl-2-oxobutanoic acid. Reaction R01214 (ilvE), as in step 5 of module M00019.
(2) 3-Methyl-2-oxobutanoic acid <=> 2-Dehydropantoate. 5,10-Methylenetetrahydrofolate + 3-Methyl-2-oxobutanoic acid + H2O <=> Tetrahydrofolate + 2-Dehydropantoate (R01226, EC 2.1.2.11). Catalysed by 3-methyl-2-oxobutanoate hydroxymethyltransferase: panB (CDBH8_2353).
(3) 2-Dehydropantoate <=> (R)-Pantoate. (R)-Pantoate + NADP+ <=> 2-Dehydropantoate + NADPH + H+ (R02472, EC 1.1.1.169). Catalysed by 2-dehydropantoate 2-reductase: CDBH8_0900.
(4) New starting compound: L-Aspartate <=> beta-Alanine. Reaction R00489. No gene is listed for this step.
(5) (R)-Pantoate + beta-Alanine <=> Pantothenate. ATP + (R)-Pantoate + beta-Alanine <=> AMP + Diphosphate + Pantothenate (R02473, EC 6.3.2.1). Catalysed by pantoate--beta-alanine ligase: panC1 (CDBH8_1959), panC2 (CDBH8_2352).

Phenylalanine biosynthesis, chorismate => phenylpyruvate => phenylalanine (module M00024, partly present)
(1) Chorismate <=> Prephenate (R01715, EC 5.4.99.5). Catalysed by chorismate mutase: CDBH8_0791.
(2) Prephenate <=> Phenylpyruvate. Prephenate <=> Phenylpyruvate + H2O + CO2 (R01373, EC 4.2.1.51). Catalysed by prephenate dehydratase: pheA (CDBH8_2229).
(3) Phenylpyruvate <=> L-Phenylalanine. L-Phenylalanine + 2-Oxoglutarate <=> Phenylpyruvate + L-Glutamate (R00694, EC 2.6.1.9). Catalysed by histidinol-phosphate aminotransferase: CDBH8_0180, hisC, CDBH8_1655.

Trehalose biosynthesis, D-glucose-1P => trehalose (module M00565, partly present)
(1) D-Glucose 1-phosphate <=> ADP-glucose. ATP + D-Glucose 1-phosphate <=> Diphosphate + ADP-glucose (R00948, EC 2.7.7.27). Catalysed by glucose-1-phosphate adenylyltransferase: glgC (CDBH8_0961).
(2) ADP-glucose <=> Amylose. Reaction R02421. No gene is listed for this step.
(3) Amylose <=> Starch (R02110, EC 2.4.1.18). Catalysed by 1,4-alpha-glucan branching enzyme: glgB (CDBH8_1042).
(4) Starch <=> Maltodextrin. Starch + n H2O <=> (n+1) Maltodextrin (R11261, EC 3.2.1.68). Catalysed by isoamylase: glgX (CDBH8_1558).
(5) Maltodextrin <=> 1-alpha-D-[(1->4)-alpha-D-Glucosyl](n-1)-alpha-D-glucopyranoside. Reaction R01824. No gene is listed for this step.
(6) 1-alpha-D-[(1->4)-alpha-D-Glucosyl](n-1)-alpha-D-glucopyranoside <=> alpha,alpha-Trehalose. Reaction R11256. No gene is listed for this step.

Further reactions
- 2-Phosphoglycolate <=> Glycolate. 2-Phosphoglycolate + H2O <=> Glycolate + Orthophosphate (R01334, EC 3.1.3.18). Catalysed by phosphoglycolate phosphatase: pgp (CDBH8_1656).
- Hydrogen peroxide <=> Oxygen. 2 Hydrogen peroxide <=> Oxygen + 2 H2O (R00009, EC 1.11.1.6). Catalysed by catalase: katA (CDBH8_0232).
- Glycine <=> L-Serine. 5,10-Methylenetetrahydrofolate + Glycine + H2O <=> Tetrahydrofolate + L-Serine (R00945, EC 2.1.2.1). Catalysed by glycine hydroxymethyltransferase: glyA (CDBH8_0883).
- Glycine <=> Ammonia. Glycine + Tetrahydrofolate + NAD+ <=> 5,10-Methylenetetrahydrofolate + Ammonia + CO2 + NADH + H+ (R01221, EC 1.4.1.27). Catalysed by dihydrolipoyl dehydrogenase: lpd (CDBH8_0308).
- 2-Methoxy-6-all-trans-polyprenyl-1,4-benzoquinol <=> 5-Methoxy-2-methyl-3-(all-trans-polyprenyl)benzene-1,4-diol. S-Adenosyl-L-methionine + 2-Methoxy-6-all-trans-polyprenyl-1,4-benzoquinol <=> S-Adenosyl-L-homocysteine + 5-Methoxy-2-methyl-3-(all-trans-polyprenyl)benzene-1,4-diol (R09737, EC 2.1.1.201). Catalysed by demethylmenaquinone methyltransferase / 2-methoxy-6-polyprenyl-1,4-benzoquinol methylase: ubiE.
- D-Fructose 6-phosphate <=> D-Mannose 6-phosphate. D-Mannose 6-phosphate <=> D-Fructose 6-phosphate (R00772, EC 5.3.1.8). Catalysed by mannose-6-phosphate isomerase: manA (CDBH8_0649).
- D-Mannose 6-phosphate <=> D-Mannose 1-phosphate (R01818, EC 5.4.2.8). Catalysed by phosphomannomutase: pmmB (CDBH8_0226), pmmA (CDBH8_0647).
- D-Mannose 1-phosphate <=> GDP-mannose. GTP + D-Mannose 1-phosphate <=> Diphosphate + GDP-mannose (R00885, EC 2.7.7.13). Catalysed by mannose-1-phosphate guanylyltransferase: CDBH8_0643.
- Uroporphyrinogen III <=> Precorrin 2. 2 S-Adenosyl-L-methionine + Uroporphyrinogen III <=> 2 S-Adenosyl-L-homocysteine + Precorrin 2 (R03194, EC 2.1.1.107). Catalysed by uroporphyrin-III C-methyltransferase: CDBH8_1478; uroporphyrinogen III methyltransferase / synthase: hemD.
- Anthraniloyl-CoA <=> 2-Methylquinolin-4-ol. Anthraniloyl-CoA + 2 Malonyl-CoA <=> 2-Methylquinolin-4-ol + 3 CO2 + 3 CoA (R12049, EC 2.3.1.-). Catalysed by acyl carrier protein: acpM (CDBH8_1666).
- Indoleglycerol phosphate <=> Indole. Indoleglycerol phosphate <=> Indole + D-Glyceraldehyde 3-phosphate (R02340, EC 4.2.1.20). Catalysed by tryptophan synthase alpha chain: trpA; tryptophan synthase beta chain: trpB1, trpB2.
- L-Methionine <=> S-Adenosyl-L-methionine. Orthophosphate + Diphosphate + S-Adenosyl-L-methionine <=> ATP + L-Methionine + H2O (R00177, EC 2.5.1.6). Catalysed by S-adenosylmethionine synthetase: metK (CDBH8_1302).
- Fe-coproporphyrin III <=> Heme. Fe-coproporphyrin III + 2 S-Adenosyl-L-methionine <=> Heme + 2 CO2 + 2 5'-Deoxyadenosine + 2 L-Methionine (R12002, EC 1.3.98.6). Catalysed by AdoMet-dependent heme synthase: CDBH8_1135.
- Fe-coproporphyrin III <=> Heme. Fe-coproporphyrin III + 2 Hydrogen peroxide <=> Heme + 2 CO2 + 4 H2O (R11522, EC 1.3.98.5). Catalysed by hydrogen peroxide-dependent heme synthase: CDBH8_1388.
- L-Arogenate <=> L-Phenylalanine. L-Arogenate <=> L-Phenylalanine + H2O + CO2 (R00691, EC 4.2.1.51). Catalysed by prephenate dehydratase: pheA.
- trans,trans-Farnesyl diphosphate <=> di-trans,poly-cis-Undecaprenyl diphosphate. trans,trans-Farnesyl diphosphate + 8 Isopentenyl diphosphate <=> di-trans,poly-cis-Undecaprenyl diphosphate + 8 Diphosphate (R06447, EC 2.5.1.31). Catalysed by undecaprenyl diphosphate synthase: CDBH8_1685.
